One subsystem of Path2Models BMID000000142443, a genome-scale metabolic model of Francisella tularensis subsp. tularensis (strain NE061598): 5 reactions and 3 genes.
The model assigns no subsystems; reactions are grouped by the KEGG pathway of their KEGG reaction, so a group may be only a fragment of its pathway. Arrows are two-way because the pipeline did not curate directions.

reaction | equation | compartment | EC | gene rule | PMID
D-glyceraldehyde-3-phosphate aldose-ketose-isomerase | glycerone phosphate ⇌ D-glyceraldehyde 3-phosphate | intracellular | 5.3.1.1 | NE061598_00435 | -
1D-myo-Inositol 3-phosphate phosphohydrolase | H2O + 1D-myo-inositol 3-phosphate(2-) ⇌ myo-inositol + phosphate | intracellular | 3.1.3.25 | NE061598_07670 | -
1D-myo-Inositol 4-phosphate phosphohydrolase | H2O + 1D-myo-inositol 4-phosphate(2-) ⇌ myo-inositol + phosphate | intracellular | 3.1.3.25 | NE061598_07670 | -
1D-myo-Inositol 1-phosphate phosphohydrolase | H2O + 1D-myo-inositol 1-phosphate(2-) ⇌ myo-inositol + phosphate | intracellular | 3.1.3.25 | NE061598_07670 | -
1-Phosphatidyl-D-myo-inositol inositolphosphohydrolase | H2O + a 1-phosphatidyl-1D-myo-inositol ⇌ 1,2-diacyl-sn-glycerol + 1D-myo-inositol 1-phosphate(2-) | intracellular | 3.1.4.3, 4.6.1.13 | NE061598_01265 | -

Genes: NE061598_00435, NE061598_07670, NE061598_01265

Subsystem: Inositol phosphate metabolism